Cardiolipin Biosynthesis CL(14:0/16:0/22:5(4Z,7Z,10Z,13Z,16Z)/20:2(11Z,14Z)) (PW201629)

Organism: Homo sapiens
Category: Metabolic

Description
Cardiolipin (CL) is an important component of the inner mitochondrial membrane where it constitutes about 20% of the total lipid composition. It is essential for the optimal function of numerous enzymes that are involved in mitochondrial energy metabolism (Wikipedia). Cardiolipin biosynthesis occurs mainly in the mitochondria, but there also exists an alternative synthesis route for CDP-diacylglycerol that takes place in the endoplasmic reticulum. This second route may supplement this pathway. All membrane-localized enzymes are coloured dark green in the image. First, dihydroxyacetone phosphate (or glycerone phosphate) from glycolysis is used by the cytosolic enzyme glycerol-3-phosphate dehydrogenase [NAD(+)] to synthesize sn-glycerol 3-phosphate. Second, the mitochondrial outer membrane enzyme glycerol-3-phosphate acyltransferase esterifies an acyl-group to the sn-1 position of sn-glycerol 3-phosphate to form 1-acyl-sn-glycerol 3-phosphate (lysophosphatidic acid or LPA). Third, the enzyme 1-acyl-sn-glycerol-3-phosphate acyltransferase converts LPA into phosphatidic acid (PA or 1,2-diacyl-sn-glycerol 3-phosphate) by esterifying an acyl-group to the sn-2 position of the glycerol backbone. PA is then transferred to the inner mitochondrial membrane to continue cardiolipin synthesis. Fourth, magnesium-dependent phosphatidate cytidylyltransferase catalyzes the conversion of PA into CDP-diacylglycerol. Fifth, CDP-diacylglycerol--glycerol-3-phosphate 3-phosphatidyltransferase synthesizes phosphatidylglycerophosphate (PGP). Sixth, phosphatidylglycerophosphatase and protein-tyrosine phosphatase dephosphorylates PGP to form phosphatidylglycerol (PG). Last, cardiolipin synthase catalyzes the synthesis of cardiolipin by transferring a phosphatidyl group from a second CDP-diacylglycerol to PG. It requires a divalent metal cation cofactor.

Reactions among these elements
1. Dihydroxyacetone phosphate + NADH => Glycerol 3-phosphate + NAD; catalysed by Glycerol-3-phosphate dehydrogenase [NAD(+)], cytoplasmic (GPD1)
2. CDP-DG(14:0/16:0) + Glycerol 3-phosphate => PGP(14:0/16:0) + Cytidine monophosphate; catalysed by CDP-diacylglycerol--glycerol-3-phosphate 3-phosphatidyltransferase, mitochondrial
3. Tetradecanoyl-CoA  + Glycerol 3-phosphate => Coenzyme A + LysoPA(14:0/0:0); catalysed by Glycerol-3-phosphate acyltransferase (GPAM), glycerol-3-phosphate acyltransferase

Proteins
Glycerol-3-phosphate dehydrogenase [NAD(+)], cytoplasmic (GPD1, P21695); 1-Acyl-sn-glycerol-3-phosphate acyltransferase epsilon (AGPAT5, Q9NUQ2); Phosphatidate cytidylyltransferase 2 (CDS2, O95674); CDP-diacylglycerol--glycerol-3-phosphate 3-phosphatidyltransferase, mitochondrial (PGS1, Q32NB8); Phosphatidylglycerophosphatase and protein-tyrosine phosphatase 1 (PTPMT1, Q8WUK0); Cardiolipin synthase (CRLS1, Q9UJA2); Glycerol-3-phosphate acyltransferase

Genes in the diagram
GPAM

Metabolites
CDP-DG(14:0/16:0); Coenzyme A; Cytidine monophosphate; Cytidine triphosphate; Dihydroxyacetone phosphate; Glycerol 3-phosphate; Hydrogen Ion; LysoPA(14:0/0:0); NAD; NADH; PA(14:0/16:0); PG(16:0/16:0); PGP(14:0/16:0); Phosphate; Pyrophosphate; Tetradecanoyl-CoA ; Water

References
PMID 16678169, PMID 21173190, PMID 22409430, PMID 16460752